One subsystem of Generated by homology with MetaCyc database (JunGeng/Microbiota-D3), a genome-scale metabolic model of Alistipes shahii WAL 8301: 4 reactions and 2 genes.

reaction | equation | compartment | EC | gene rule | PMID
enoylglutaryl-[acp] methyl ester reductase | Enoylglutaryl-ACP-methyl-esters + NADH + H+ -> Glutaryl-ACP-methyl-esters + NAD+ | system | 1.3.1.9 | NQ492_RS11560 | -
enoylpimeloyl-[acp] methyl ester reductase | Enoylpimeloyl-ACP-methyl-esters + NADH + H+ -> NAD+ + O-[S-(6-methoxycarbonylhexanoyl)pantetheine-4'-phosphoryl]-L-serine(1-) residue | system | 1.3.1.9 | NQ492_RS11560 | -
3-oxo-glutaryl-[acp] methyl ester reductase | 3-Ketoglutaryl-ACP-methyl-ester + NADPH + H+ -> 3-Hydroxyglutaryl-ACP-methyl-ester + NADP+ | system | 1.1.1.100 | fabG | -
3-oxo-pimeloyl-[acp] methyl ester reductase | 3-Ketopimeloyl-ACP-methyl-esters + NADPH + H+ -> 3-hydroxypimeloyl-ACP-methyl-esters + NADP+ | system | 1.1.1.100 | fabG | -

Subsystem: 8-amino-7-oxononanoate biosynthesis I